# Teichoic acid biosynthesis - Salmonella enterica subsp. enterica serovar Typhimurium D23580
KEGG pathway sev00552
Organism: Salmonella enterica subsp. enterica serovar Typhimurium D23580 (Prokaryotes > Bacteria > Enterobacteria > Salmonella)
Genes are placed on KEGG's reference pathway by orthology. The organism may not use every step.
Only part of this genome's gene assignments is listed here.
Class: Metabolism > Glycan biosynthesis and metabolism

[Reactions]
di-trans,poly-cis-Undecaprenyl diphosphate => di-trans,poly-cis-Undecaprenyl phosphate. di-trans,poly-cis-Undecaprenyl diphosphate + H2O <=> di-trans,poly-cis-Undecaprenyl phosphate + Orthophosphate (R05627, EC 3.6.1.27). Catalysed by undecaprenyl-diphosphatase: STMMW_31661; undecaprenyl-diphosphatase: STMMW_09161.
UDP-N-acetyl-D-glucosamine + di-trans,poly-cis-Undecaprenyl phosphate => N-Acetyl-alpha-D-glucosaminyl-diphospho-ditrans,octacis-undecaprenol. UDP-N-acetyl-D-glucosamine + di-trans,poly-cis-Undecaprenyl phosphate <=> N-Acetyl-alpha-D-glucosaminyl-diphospho-ditrans,octacis-undecaprenol + UMP (R12859, EC 2.7.8.33). Catalysed by UDP-GlcNAc:undecaprenyl-phosphate/decaprenyl-phosphate GlcNAc-1-phosphate transferase: STMMW_38931.
